AGORA2 Escherichia coli KTE160: Glycolysis/gluconeogenesis
Organism: Escherichia coli KTE160
37 reactions and 67 genes.

1. 6-phospho-beta-glucosidase, EC 3.2.1.86
   H2O + Salicin 6-phosphate -> 2-(Hydroxymethyl)phenol + D-Glucose 6-phosphate  (cytosol)
   Genes: WP_000078752.1 or WP_001350137.1 or WP_000012597.1 or WKE_RS15580 or WKE_RS04065 or WP_000643258.1 or WKE_RS08655

2. alpha-D-Glucose 6-phosphate ketol-isomerase, EC 5.3.1.9
   D-Glucose 6-phosphate <-> beta-D-glucose 6-phosphate  (cytosol)
   Genes: WP_000789981.1 or WKE_RS02455

3. beta-D-Glucose 6-phosphate ketol-isomerase, EC 5.3.1.9
   beta-D-glucose 6-phosphate <-> D-Fructose 6-phosphate  (cytosol)
   Genes: WP_000789981.1 or WKE_RS02455

4. Phosphofructokinase, EC 2.7.1.11
   ATP + D-Fructose 6-phosphate -> ADP + D-Fructose 1,6-bisphosphate + H+  (cytosol)
   Genes: 1169395.3.1761_23.peg or 1169395.3.4198_22.peg

5. Fructose-Bisphosphate Aldolase, EC 4.1.2.13
   D-Fructose 1,6-bisphosphate <-> Dihydroxyacetone phosphate + Glyceraldehyde 3-phosphate  (cytosol)
   Genes: 1169395.3.2241_4.peg or 1169395.3.3039_5.peg or 1169395.3.3675_5.peg

6. Triose-Phosphate Isomerase, EC 5.3.1.1
   Dihydroxyacetone phosphate <-> Glyceraldehyde 3-phosphate  (cytosol)
   Genes: 1169395.3.4201_45.peg

7. Glyceraldehyde-3-Phosphate Dehydrogenase, EC 1.2.1.12, 1.2.1.59
   Glyceraldehyde 3-phosphate + NAD+ + phosphate <-> 3-Phospho-D-glyceroyl phosphate + H+ + NADH  (cytosol)
   Genes: 1169395.3.1443_11.peg

8. Acylphosphatase, EC 3.6.1.7
   3-Phospho-D-glyceroyl phosphate + H2O -> 3-Phospho-D-glycerate + H+ + phosphate  (cytosol)
   Genes: WKE_RS17960

9. Phosphoglycerate Kinase, EC 2.7.2.3
   3-Phospho-D-glycerate + ATP <-> 3-Phospho-D-glyceroyl phosphate + ADP  (cytosol)
   Genes: 1169395.3.3040_30.peg

10. Phosphoglycerate Mutase, EC 5.4.2.1, 5.4.2.11, 5.4.2.12
   D-Glycerate 2-phosphate <-> 3-Phospho-D-glycerate  (cytosol)
   Genes: 1169395.3.815_33.peg or 1169395.3.85_33.peg

11. Fructose-Bisphosphatase, EC 3.1.3.11
   D-Fructose 1,6-bisphosphate + H2O -> D-Fructose 6-phosphate + phosphate  (cytosol)
   Genes: 1169395.3.3049_10.peg or 1169395.3.4207_10.peg or 1169395.3.4558_8.peg

12. Glucose-6-Phosphate Isomerase, EC 5.3.1.9
   D-Glucose 6-phosphate <-> D-Fructose 6-phosphate  (cytosol)
   Genes: 1169395.3.4313_27.peg

13. phosphoglucomutase, EC 5.4.2.2
   beta D-Glucose 1-phosphate <-> beta-D-glucose 6-phosphate  (cytosol)
   Genes: (WP_000775772.1 or WKE_RS16260) or (WKE_RS16260 or WP_000775772.1)

14. Phosphoglucomutase, EC 5.4.2.2, 5.4.2.5, 5.4.2.8
   D-Glucose 1-phosphate <-> D-Glucose 6-phosphate  (cytosol)
   Genes: WKE_RS19240 or (WP_000775772.1 or WKE_RS16260)

15. Salicin 6 phosphate glucohydrolase, EC 3.2.1.86
   H2O + Salicin 6-phosphate -> 2-(Hydroxymethyl)phenol + beta-D-glucose 6-phosphate  (cytosol)
   Genes: (WKE_RS15580 or WP_000078752.1 or WP_000012597.1 or WP_001350137.1 or WKE_RS08655 or WP_000643258.1 or WKE_RS04065) or (WKE_RS15580 or WP_000078752.1 or WP_000012597.1 or WP_001350137.1 or WKE_RS08655 or WP_000643258.1 or WKE_RS04065)

16. Arbutin 6-phosphate glucohydrolase, EC 3.2.1.86
   Arbutin 6-phosphate + H2O -> D-Glucose 6-phosphate + Hydroquinone  (cytosol)
   Genes: WP_000643258.1 or WKE_RS04065 or WKE_RS08655 or WP_000012597.1 or WP_001350137.1 or WP_000078752.1 or WKE_RS15580

17. Arbutin 6-phosphate glucohydrolase, EC 3.2.1.86
   Arbutin 6-phosphate + H2O -> beta-D-glucose 6-phosphate + Hydroquinone  (cytosol)
   Genes: (WKE_RS08655 or WKE_RS04065 or WP_000643258.1 or WKE_RS15580 or WP_001350137.1 or WP_000012597.1 or WP_000078752.1) or (WKE_RS04065 or WP_000643258.1 or WKE_RS08655 or WP_001350137.1 or WP_000012597.1 or WP_000078752.1 or WKE_RS15580)

18. alpha-D-Hexose 1-phosphate 1,6-phosphomutase
   alpha-D-Hexose 1-phosphate <-> alpha-D-Hexose 6-phosphate  (cytosol)
   Genes: WP_000775772.1 or WKE_RS16260

19. alcohol dehydrogenase (ethanol), EC 1.1.1.1, 1.1.1.71
   Ethanol + NAD+ <-> Acetaldehyde + H+ + NADH  (cytosol)
   Genes: (WP_000737369.1 or WKE_RS15770 or WKE_RS20985 or WKE_RS03235 or WKE_RS19300 or WP_000234746.1 or WKE_RS04855 or WKE_RS01155 or WKE_RS16630) or (WKE_RS16630 or WKE_RS01155 or WKE_RS19300 or WKE_RS03235 or WKE_RS04855 or WP_000234746.1 or WKE_RS15770 or WKE_RS20985 or WP_000737369.1)

20. Aldehyde Dehydrogenase (Acetaldehyde, NAD), EC 1.2.1.3, 1.2.1.5
   Acetaldehyde + H2O + NAD+ -> Acetate + 2 H+ + NADH  (cytosol)
   Genes: WP_000183973.1 or WP_000115964.1 or WP_000153502.1 or WP_001075697.1

21. Acetyl Coenzyme A Synthetase, EC 6.2.1.1
   Acetate + ATP + CoA -> Acetyl-CoA + AMP + Diphosphate  (cytosol)
   Genes: WP_000078223.1 or WKE_RS02160

22. pyruvate dehydrogenase (dihydrolipoamide) reversible, EC 2.3.1.12
   S-Acetyldihydrolipoamide + CoA <-> Acetyl-CoA + dihydrolipoamide  (cytosol)
   Genes: WKE_RS21835

23. pyruvate dehydrogenase (dihydrolipoamide dehydrogenase), EC 1.8.1.4
   dihydrolipoamide + NAD+ -> H+ + lipoamide + NADH  (cytosol)
   Genes: WKE_RS21830 or WKE_RS02275 or WKE_RS21830 or WKE_RS21105

24. aldehyde dehydrogenase D glyceraldehyde NAD
   D-Glyceraldehyde + H2O + NAD+ -> D-glycerate + 2 H+ + NADH  (cytosol)
   Genes: WP_000115964.1 or WP_000183973.1 or WP_001075697.1 or WP_000153502.1

25. 6-phospho-beta-glucosidase, EC 3.2.1.86
   6-Phospho-beta-D-glucosyl-(1,4)-D-glucose + H2O -> D-Glucose 6-phosphate + D-glucose  (cytosol)
   Genes: (WKE_RS08655 or WKE_RS04065 or WP_000643258.1 or WKE_RS15580 or WP_000078752.1 or WP_000012597.1 or WP_001350137.1) or (WKE_RS08655 or WKE_RS04065 or WP_000643258.1 or WKE_RS15580 or WP_001350137.1 or WP_000012597.1 or WP_000078752.1)

26. aldose 1-epimerase (glucose), reversible, EC 5.1.3.3
   beta D-glucose <-> D-glucose  (cytosol)
   Genes: (WKE_RS18985 or WKE_RS03220) or WKE_RS18970

27. Hexokinase (D-Glucose:ATP), EC 2.7.1.1, 2.7.1.2
   ATP + D-glucose -> ADP + D-Glucose 6-phosphate + H+  (cytosol)
   Genes: WKE_RS10910 or WP_000170355.1

28. Enolase, EC 4.2.1.11
   D-Glycerate 2-phosphate <-> H2O + Phosphoenolpyruvate  (cytosol)
   Genes: 1169395.3.2885_3.peg

29. Pyruvate Kinase, EC 2.7.1.40
   ADP + H+ + Phosphoenolpyruvate -> ATP + Pyruvate  (cytosol)
   Genes: 1169395.3.1712_36.peg or 1169395.3.1899_36.peg

30. L-Lactate Dehydrogenase, EC 1.1.1.27
   L-lactate + NAD+ <-> H+ + NADH + Pyruvate  (cytosol)
   Genes: WKE_RS04725 or WKE_RS04725

31. phosphoenolpyruvate synthase, EC 2.7.9.2
   ATP + H2O + Pyruvate -> AMP + 2 H+ + Phosphoenolpyruvate + phosphate  (cytosol)
   Genes: WKE_RS14650 or WP_000069372.1

32. fructose-1-phosphate kinase, EC 2.7.1.56
   ATP + D-Fructose 1-phosphate -> ADP + D-Fructose 1,6-bisphosphate + H+  (cytosol)
   Genes: ((WP_000091263.1 or WKE_RS12010) and unknown gene) or (WKE_RS18980 or WP_000053414.1)

33. Glucose-1-phosphatase, irreversible
   D-Glucose 1-phosphate + H2O -> D-glucose + phosphate  (cytosol)
   Genes: WKE_RS17835

34. glucose-1-phosphate adenylyltransferase, EC 2.7.7.27
   ATP + D-Glucose 1-phosphate + H+ -> ADP alpha-D-glucoside(2-) + Diphosphate  (cytosol)
   Genes: (WP_000253975.1 or WKE_RS05805) and unknown gene

35. ATPD-glucose 6-phosphotransferase, EC 2.7.1.1
   ATP + beta D-glucose -> ADP + beta-D-glucose 6-phosphate + H+  (cytosol)
   Genes: WP_000170355.1 or WKE_RS10910

36. 3-Phospho-D-erythronate hydro-lyase
   3-Phospho-D-erythronate <-> H2O + Phosphoenol-4-deoxy-3-tetrulosonate  (cytosol)
   Genes: WKE_RS11460 or WP_001255606.1

37. Phosphofructokinase, EC 2.7.1.11
   ATP + D-Tagatose 6-phosphate -> ADP + H+ + D-Tagatose 1,6-biphosphate  (cytosol)
   Genes: (unknown gene and (WKE_RS12010 or WP_000091263.1)) or WKE_RS03055 or (WP_000053414.1 or WKE_RS18980)

Genes: WP_000078752.1, WP_001350137.1, WP_000012597.1, WKE_RS15580, WKE_RS04065, WP_000643258.1, WKE_RS08655, WP_000078223.1, WKE_RS02160, WKE_RS17960, WP_000775772.1, WKE_RS16260, WP_000737369.1, WKE_RS15770, WKE_RS20985, WKE_RS03235, WKE_RS19300, WP_000234746.1, WKE_RS04855, WKE_RS01155, WKE_RS16630, WP_000183973.1, WP_000115964.1, WP_000153502.1, WP_001075697.1, 1169395.3.2885_3.peg, 1169395.3.2241_4.peg, 1169395.3.3039_5.peg, 1169395.3.3675_5.peg, 1169395.3.3049_10.peg, 1169395.3.4207_10.peg, 1169395.3.4558_8.peg, WP_000091263.1, WKE_RS12010, WKE_RS18980, WP_000053414.1, WKE_RS17835, WP_000789981.1, WKE_RS02455, WKE_RS18985, WKE_RS03220, WKE_RS18970, 1169395.3.1443_11.peg, WP_000253975.1, WKE_RS05805, WKE_RS10910, WP_000170355.1, WKE_RS04725, WKE_RS21835, WKE_RS21830, WKE_RS02275, WKE_RS21105, WKE_RS11460, WP_001255606.1, 1169395.3.1761_23.peg, 1169395.3.4198_22.peg, WKE_RS03055, 1169395.3.4313_27.peg, 1169395.3.3040_30.peg, 1169395.3.815_33.peg, 1169395.3.85_33.peg, WKE_RS19240, WKE_RS14650, WP_000069372.1, 1169395.3.1712_36.peg, 1169395.3.1899_36.peg, 1169395.3.4201_45.peg